Vitamin B6 metabolism in Sulfolobus solfataricus (strain 98/2)
Subsystem of Path2Models BMID000000142834, a genome-scale metabolic model of Sulfolobus solfataricus (strain 98/2). It holds 2 reactions and 4 genes.
The model assigns no subsystems; reactions are grouped by the KEGG pathway of their KEGG reaction, so a group may be only a fragment of its pathway. Arrows are two-way because the pipeline did not curate directions.

1. Pyridoxal 5-phosphate synthase (MNXR60414_i), EC 4.3.3.6
   H(+) + pyridoxal 5'-phosphate + 3 H2O + L-glutamate + phosphate <-> D-ribulose 5-phosphate(2-) + L-glutamine zwitterion + D-glyceraldehyde 3-phosphate  (intracellular)
   Genes: Ssol_1638 or Ssol_1637
   KEGG R07456

2. O-Phospho-4-hydroxy-L-threonine phospho-lyase (adding water) (MNXR239_i), EC 4.2.3.1
   H2O + 4-(phosphonooxy)-L-threonine <-> 4-hydroxy-L-threonine + phosphate  (intracellular)
   Genes: Ssol_1472 or Ssol_1863
   KEGG R05086

Genes: Ssol_1638, Ssol_1637, Ssol_1472, Ssol_1863